Riboflavin metabolism - Vibrio coralliilyticus OCN014
KEGG pathway vct00740
Organism: Vibrio coralliilyticus OCN014 (Prokaryotes > Bacteria > other Gammaproteobacteria > Vibrio)
The steps and any description are KEGG's general ones. This genome's genes are matched to them by orthology.
Only part of this genome's gene assignments is listed here.
Class: Metabolism > Metabolism of cofactors and vitamins

[Riboflavin biosynthesis, plants and bacteria, GTP => riboflavin/FMN/FAD (module M00125, complete in this genome)]
Step 1: GTP => 2,5-Diamino-6-(5-phospho-D-ribosylamino)pyrimidin-4(3H)-one. GTP + 4 H2O <=> Formate + 2,5-Diamino-6-(5-phospho-D-ribosylamino)pyrimidin-4(3H)-one + 2 Orthophosphate (R00425, EC 3.5.4.25). Catalysed by GTP cyclohydrolase II: JV59_32970; 3,4-dihydroxy 2-butanone 4-phosphate synthase / GTP cyclohydrolase II: JV59_02410.
Step 2: 2,5-Diamino-6-(5-phospho-D-ribosylamino)pyrimidin-4(3H)-one => 5-Amino-6-(5'-phosphoribosylamino)uracil. 2,5-Diamino-6-(5-phospho-D-ribosylamino)pyrimidin-4(3H)-one + H2O <=> 5-Amino-6-(5'-phosphoribosylamino)uracil + Ammonia (R03459, EC 3.5.4.26). Catalysed by diaminohydroxyphosphoribosylaminopyrimidine deaminase / 5-amino-6-(5-phosphoribosylamino)uracil reductase: ribD (JV59_02400).
Step 3: 5-Amino-6-(5'-phosphoribosylamino)uracil => 5-Amino-6-(5'-phospho-D-ribitylamino)uracil. 5-Amino-6-(5'-phospho-D-ribitylamino)uracil + NADP+ <=> 5-Amino-6-(5'-phosphoribosylamino)uracil + NADPH + H+ (R03458, EC 1.1.1.193). Catalysed by diaminohydroxyphosphoribosylaminopyrimidine deaminase / 5-amino-6-(5-phosphoribosylamino)uracil reductase: ribD.
Step 4: 5-Amino-6-(5'-phospho-D-ribitylamino)uracil => 5-Amino-6-(1-D-ribitylamino)uracil. Reaction R07280.
Step 5: New starting compound: D-Ribulose 5-phosphate => L-3,4-Dihydroxybutan-2-one 4-phosphate. D-Ribulose 5-phosphate <=> L-3,4-Dihydroxybutan-2-one 4-phosphate + Formate (R07281, EC 4.1.99.12). Catalysed by 3,4-dihydroxy 2-butanone 4-phosphate synthase / GTP cyclohydrolase II: JV59_02410.
Step 6: 5-Amino-6-(1-D-ribitylamino)uracil + L-3,4-Dihydroxybutan-2-one 4-phosphate => 6,7-Dimethyl-8-(D-ribityl)lumazine. 5-Amino-6-(1-D-ribitylamino)uracil + L-3,4-Dihydroxybutan-2-one 4-phosphate <=> 6,7-Dimethyl-8-(D-ribityl)lumazine + 2 H2O + Orthophosphate (R04457, EC 2.5.1.78). Catalysed by 6,7-dimethyl-8-ribityllumazine synthase: ribH (JV59_26840).
Step 7: 6,7-Dimethyl-8-(D-ribityl)lumazine => Riboflavin. Reaction R00066.
Step 8: Riboflavin => FMN. Reaction R00549.
Step 9: FMN => FAD. Reaction R00161.

[Further reactions]
- Riboflavin => Reduced riboflavin. Reduced riboflavin + NADP+ <=> Riboflavin + NADPH + H+ (R05707, EC 1.5.1.41). Catalysed by NAD(P)H-flavin reductase: fre (JV59_39925).
- FMN => Reduced FMN. Reduced FMN + NAD+ <=> FMN + NADH + H+ (R05705, EC 1.5.1.41). Catalysed by NAD(P)H-flavin reductase: fre.
- Dimethylallyl phosphate + Reduced FMN => Prenylated FMNH2. Dimethylallyl phosphate + Reduced FMN <=> Prenylated FMNH2 + Orthophosphate (R11225, EC 2.5.1.129). Catalysed by flavin prenyltransferase: JV59_26240.
- Riboflavin => Reduced riboflavin. Reduced riboflavin + NAD+ <=> Riboflavin + NADH + H+ (R09750, EC 1.5.1.41). Catalysed by NAD(P)H-flavin reductase: fre.

[Modules complete in this genome]
- Riboflavin biosynthesis, plants and bacteria, GTP => riboflavin/FMN/FAD (M00125)
